L-proline degradation I in an organism or community that the file does not name
Subsystem of 2_gapfilling_blastp (AuReMe/MeneVal), a genome-scale metabolic model of an organism or community that the file does not name. It holds 3 reactions and 1 gene.

reaction | equation | compartment | EC | gene rule | PMID
RXN-14903 | an electron-transfer quinone + L-proline → an electron-transfer quinol + H+ + (S)-1-pyrroline-5-carboxylate | cytosol | - | c1151 | -
L-glutamate 5-semialdehyde dehydratase (spontaneous) | H+ + H2O + (S)-1-pyrroline-5-carboxylate ⇌ L-glutamate-5-semialdehyde | cytosol | - | - | -
L-Glutamate 5-semialdehyde:NAD+ oxidoreductase | L-glutamate-5-semialdehyde + H2O + NAD+ → L-glutamate + NADH + 2 H+ | cytosol | - | c1151 | -